AA3 (Toepfer-Lab/C7-maize-syncom): Cysteine Metabolism
Organism: an organism or community that the file does not name
10 reactions and 12 genes.
The model file names no subsystems; reactions are grouped by the subsystem or pathway that their identifiers have in BiGG, VMH, KEGG or MetaCyc, so a group may be only a fragment of its pathway.

- Cys Gly + H2O → L-Cysteine + Glycine in the cytosol. Alanyl aminopeptidase (cys-gly) (EC 3.4.11.1, 3.4.11.2, 3.4.11.23, 3.4.13.-, 3.4.13.18), encoded by WP_079235867.1 or WP_079238443.1 or WP_079238547.1 or (WP_079235855.1 and WP_079235867.1 and WP_079237372.1 and WP_099051972.1).
- 2-Oxoglutarate + L-Cysteine → L-Glutamate + Mercaptopyruvate in the cytosol. Cysteine transaminase (EC 2.6.1.1, 2.6.1.3), encoded by WP_079237575.1 or WP_079238978.1.
- Hydrogen cyanide + Mercaptopyruvate → H+ + Pyruvate + Thiocyanate in the cytosol. 3-mercaptopyruvate sulfurtransferase (EC 2.8.1.2), encoded by WP_158521818.1.
- Acetyl-CoA + L-Serine ⇌ O-Acetyl-L-serine + CoA in the cytosol. Serine O-acetyltransferase (EC 2.3.1.30), encoded by WP_079236699.1.
- O-Acetyl-L-serine + Reduced thioredoxin + Thiosulfate → Acetate + L-Cysteine + H+ + Sulfite + Oxidized thioredoxin in the cytosol. Cysteine synthase  Thiosulfate (EC 2.5.1.47, 2.5.1.49, 4.2.99.8), encoded by WP_079236700.1.
- 5 H+ + 3 NADPH + Sulfite → 3 H2O + Hydrogen sulfide + 3 NADP+ in the cytosol. Sulfite reductase (NADPH2) (EC 1.8.1.2), encoded by WP_079236952.1.
- O-Acetyl-L-serine + Hydrogen sulfide → Acetate + L-Cysteine + H+ in the cytosol. Cysteine synthase (EC 2.5.1.47, 2.5.1.65), encoded by WP_079236700.1.
- O-Acetyl-L-serine + Hydrogen sulfide → Acetate + L-Cysteine + H+ in the cytosol. Cysteine synthase (EC 2.5.1.47, 2.5.1.65), encoded by WP_079236700.1.
- O-Acetyl-L-serine + Thiosulfate → Acetate + S-Sulfo-L-cysteine in the cytosol. O-acetyl-L-serine sulfhydrylase (EC 2.5.1.47), encoded by WP_079236700.1.
- 2 Reduced glutathione + S-Sulfo-L-cysteine → L-Cysteine + Oxidized glutathione + H+ + Sulfite in the cytosol. S-sulfo-L-cysteine sulfite lyase, no gene assigned.

Genes: WP_079236700.1, WP_079235867.1, WP_079238443.1, WP_079238547.1, WP_079235855.1, WP_079237372.1, WP_099051972.1, WP_079237575.1, WP_079238978.1, WP_158521818.1, WP_079236699.1, WP_079236952.1